Cardiolipin Biosynthesis CL(8:0/16:0/25:0/a-25:0) (SMP0314224)

Organism: Mus musculus
Category: Metabolite Pathway / Metabolic

Summary
Cardiolipin (CL) is an important component of the inner mitochondrial membrane where it constitutes about 20% of the total lipid composition. It is essential for the optimal function of numerous enzymes that are involved in mitochondrial energy metabolism (Wikipedia). Cardiolipin biosynthesis occurs mainly in the mitochondria, but there also exists an alternative synthesis route for CDP-diacylglycerol that takes place in the endoplasmic reticulum. This second route may supplement this pathway. All membrane-localized enzymes are coloured dark green in the image. First, dihydroxyacetone phosphate (or glycerone phosphate) from glycolysis is used by the cytosolic enzyme glycerol-3-phosphate dehydrogenase [NAD(+)] to synthesize sn-glycerol 3-phosphate. Second, the mitochondrial outer membrane enzyme glycerol-3-phosphate acyltransferase esterifies an acyl-group to the sn-1 position of sn-glycerol 3-phosphate to form 1-acyl-sn-glycerol 3-phosphate (lysophosphatidic acid or LPA). Third, the enzyme 1-acyl-sn-glycerol-3-phosphate acyltransferase converts LPA into phosphatidic acid (PA or 1,2-diacyl-sn-glycerol 3-phosphate) by esterifying an acyl-group to the sn-2 position of the glycerol backbone. PA is then transferred to the inner mitochondrial membrane to continue cardiolipin synthesis. Fourth, magnesium-dependent phosphatidate cytidylyltransferase catalyzes the conversion of PA into CDP-diacylglycerol. Fifth, CDP-diacylglycerol--glycerol-3-phosphate 3-phosphatidyltransferase synthesizes phosphatidylglycerophosphate (PGP). Sixth, phosphatidylglycerophosphatase and protein-tyrosine phosphatase dephosphorylates PGP to form phosphatidylglycerol (PG). Last, cardiolipin synthase catalyzes the synthesis of cardiolipin by transferring a phosphatidyl group from a second CDP-diacylglycerol to PG. It requires a divalent metal cation cofactor.

Proteins
Glycerol-3-phosphate dehydrogenase [NAD(+)], cytoplasmic (Gpd1, P13707); Glycerol-3-phosphate dehydrogenase [NAD(+)], cytoplasmic (Gpd1, Q5DTS5); 1-Acyl-sn-glycerol-3-phosphate acyltransferase epsilon (Agpat5, Q9D1E8); 1-acyl-sn-glycerol-3-phosphate acyltransferase epsilon (Agpat5, Q8CGN6); Phosphatidate cytidylyltransferase 2 (Cds2, Q99L43); Phosphatidate cytidylyltransferase 2 (Cds2, Q6NSU1); CDP-diacylglycerol--glycerol-3-phosphate 3-phosphatidyltransferase, mitochondrial (Pgs1, Q8BHF7); CDP-diacylglycerol--glycerol-3-phosphate 3-phosphatidyltransferase, mitochondrial (Pgs1, Q8R4R7); Phosphatidylglycerophosphatase and protein-tyrosine phosphatase 1 (Ptpmt1, Q66GT5); Phosphatidylglycerophosphatase and protein-tyrosine phosphatase 1 (Ptpmt1, Q9D622); Glycerol-3-phosphate acyltransferase; Cardiolipin synthase

Genes in the diagram
Gpam, Crls1

Metabolites
Coenzyme A; Cytidine monophosphate; Cytidine triphosphate; Dihydroxyacetone phosphate; Glycerol 3-phosphate; Hydrogen Ion; LysoPA(8:0/0:0); NAD; NADH; Octanoyl-CoA; PA(8:0/16:0); PG(16:0/16:0); Phosphate; Pyrophosphate; Water

Reactions among these elements
1. Dihydroxyacetone phosphate + NADH => Glycerol 3-phosphate + NAD; catalyst: Glycerol-3-phosphate dehydrogenase [NAD(+)], cytoplasmic (Gpd1)
2. Octanoyl-CoA + Glycerol 3-phosphate => Coenzyme A + LysoPA(8:0/0:0); catalyst: Glycerol-3-phosphate acyltransferase (Gpam)

References
PMID 3027100, PMID 3755721, PMID 3015943, PMID 1721057, PMID 16682971, PMID 16141072